Mada106 (Talon-Jost/SynCom): jasmonic acid biosynthesis
Organism: an organism or community that the file does not name
25 reactions and 5 genes.

reaction | equation | compartment | EC | gene rule | PMID
Succinyl-CoA:acetyl-CoA C-acyltransferase | CoA + 3-Oxoadipyl-CoA → Acetyl-CoA + Succinyl-CoA | cytosol | 2.3.1.9, 2.3.1.16 | gnl_DSMZ_unitig_0_quiver_consensus_1456255_1457514 or gnl_DSMZ_unitig_0_quiver_consensus_2229361_2230407 | -
acetyl-CoA:propanoyl-CoA 2-C-acetyltransferase | Acetyl-CoA + Propionyl-CoA ⇌ CoA + 2-Methylacetoacetyl-CoA | cytosol | 2.3.1.9, 2.3.1.16 | gnl_DSMZ_unitig_0_quiver_consensus_1456255_1457514 or gnl_DSMZ_unitig_0_quiver_consensus_2229361_2230407 | -
butanoyl-CoA:acetyl-CoA C-butanoyltransferase | Acetyl-CoA + Butyryl-CoA ⇌ CoA + 3-Oxohexanoyl-CoA | cytosol | 2.3.1.9, 2.3.1.16 | gnl_DSMZ_unitig_0_quiver_consensus_1456255_1457514 or gnl_DSMZ_unitig_0_quiver_consensus_2229361_2230407 | -
Octanoyl-CoA:acetyl-CoA C-acyltransferase | Acetyl-CoA + Octanoyl-CoA ⇌ CoA + 3-Oxodecanoyl-CoA | cytosol | 2.3.1.9, 2.3.1.16 | gnl_DSMZ_unitig_0_quiver_consensus_1456255_1457514 or gnl_DSMZ_unitig_0_quiver_consensus_2229361_2230407 | -
myristoyl-CoA:acetylCoA C-myristoyltransferase | Acetyl-CoA + Myristoyl-CoA ⇌ CoA + 3-Oxopalmitoyl-CoA | cytosol | 2.3.1.9, 2.3.1.16 | gnl_DSMZ_unitig_0_quiver_consensus_1456255_1457514 or gnl_DSMZ_unitig_0_quiver_consensus_2229361_2230407 | -
Decanoyl-CoA:acetyl-CoA C-acyltransferase | Acetyl-CoA + Decanoyl-CoA ⇌ CoA + 3-Oxododecanoyl-CoA | cytosol | 2.3.1.9, 2.3.1.16 | gnl_DSMZ_unitig_0_quiver_consensus_1456255_1457514 or gnl_DSMZ_unitig_0_quiver_consensus_2229361_2230407 | -
Hexanoyl-CoA:acetyl-CoA C-acyltransferase | Acetyl-CoA + Hexanoyl-CoA ⇌ CoA + 3-Oxooctanoyl-CoA | cytosol | 2.3.1.9, 2.3.1.16 | gnl_DSMZ_unitig_0_quiver_consensus_1456255_1457514 or gnl_DSMZ_unitig_0_quiver_consensus_2229361_2230407 | -
rxn03796 | CoA + Benzoyl acetyl-CoA ⇌ H+ + Acetyl-CoA + Benzoyl-CoA | cytosol | 2.3.1.9, 2.3.1.16 | gnl_DSMZ_unitig_0_quiver_consensus_1456255_1457514 or gnl_DSMZ_unitig_0_quiver_consensus_2229361_2230407 | -
Acyl-CoA:acetyl-CoA C-acyltransferase | Acetyl-CoA + Acyl-CoA ⇌ CoA + 3-Oxoacyl-CoA | cytosol | 2.3.1.9, 2.3.1.16 | gnl_DSMZ_unitig_0_quiver_consensus_1456255_1457514 or gnl_DSMZ_unitig_0_quiver_consensus_2229361_2230407 | -
Lauroyl-CoA:acetyl-CoA C-acyltransferase | Acetyl-CoA + Lauroyl-CoA ⇌ CoA + 3-Oxotetradecanoyl-CoA | cytosol | 2.3.1.9, 2.3.1.16 | gnl_DSMZ_unitig_0_quiver_consensus_1456255_1457514 or gnl_DSMZ_unitig_0_quiver_consensus_2229361_2230407 | -
rxn07681 | Acetyl-CoA + OPC6-CoA ⇌ CoA + 3-Oxo-OPC8-CoA | cytosol | 2.3.1.9, 2.3.1.16 | gnl_DSMZ_unitig_0_quiver_consensus_1456255_1457514 or gnl_DSMZ_unitig_0_quiver_consensus_2229361_2230407 | -
rxn07685 | Acetyl-CoA + OPC4-CoA ⇌ CoA + 3-Oxo-OPC6-CoA | cytosol | 2.3.1.9, 2.3.1.16 | gnl_DSMZ_unitig_0_quiver_consensus_1456255_1457514 or gnl_DSMZ_unitig_0_quiver_consensus_2229361_2230407 | -
rxn07689 | Acetyl-CoA + (+)-7-Isojasmonic acid CoA ⇌ CoA + 3-Oxo-OPC4-CoA | cytosol | 2.3.1.9, 2.3.1.16 | gnl_DSMZ_unitig_0_quiver_consensus_1456255_1457514 or gnl_DSMZ_unitig_0_quiver_consensus_2229361_2230407 | -
rxn07727 | Acetyl-CoA + (4Z,7Z,10Z,13Z,16Z,19Z)-Docosahexaenoyl-CoA ⇌ CoA + (6Z,9Z,12Z,15Z,18Z,21Z)-3-Oxotetracosahexa-6,9,12,15,18,21-enoyl-CoA | cytosol | 2.3.1.9, 2.3.1.16 | gnl_DSMZ_unitig_0_quiver_consensus_1456255_1457514 or gnl_DSMZ_unitig_0_quiver_consensus_2229361_2230407 | -
rxn07743 | Acetyl-CoA + (4Z,7Z,10Z,13Z,16Z)-Docosapentaenoyl-CoA ⇌ CoA + (6Z,9Z,12Z,15Z,18Z)-3-Oxotetracosapenta-6,9,12,15,18-enoyl-CoA | cytosol | 2.3.1.9, 2.3.1.16 | gnl_DSMZ_unitig_0_quiver_consensus_1456255_1457514 or gnl_DSMZ_unitig_0_quiver_consensus_2229361_2230407 | -
7-methyl-3-oxo-6-octenoyl-CoA:acetyl-CoA C-acyltransferase | CoA + 7-Methyl-3-oxo-6-octenoyl-CoA ⇌ Acetyl-CoA + 5-Methylhex-4-enoyl-CoA | cytosol | 2.3.1.9, 2.3.1.16 | gnl_DSMZ_unitig_0_quiver_consensus_1456255_1457514 or gnl_DSMZ_unitig_0_quiver_consensus_2229361_2230407 | -
3-methylcrotonyl-CoA:acetyl-CoA C-acyltransferase | CoA + 5-Methyl-3-oxo-4-hexenoyl-CoA ⇌ H+ + Acetyl-CoA + Dimethylacryloyl-CoA | cytosol | 2.3.1.9, 2.3.1.16 | gnl_DSMZ_unitig_0_quiver_consensus_1456255_1457514 or gnl_DSMZ_unitig_0_quiver_consensus_2229361_2230407 | -
acetyl-CoA C-acyltransferase, putative / 3-ketoacyl-CoA thiolase, putative | CoA + 3alpha,7alpha-Dihydroxy-5beta-24-oxocholestanoyl-CoA → Propionyl-CoA + Chenodeoxyglycocholoyl-CoA | cytosol | 2.3.1.9, 2.3.1.16 | gnl_DSMZ_unitig_0_quiver_consensus_1456255_1457514 or gnl_DSMZ_unitig_0_quiver_consensus_2229361_2230407 | -
Acyl-CoA hydrolase | H2O + Acyl-CoA → 2 H+ + CoA + Carboxylic acid | cytosol | 3.1.2.20 | gnl_DSMZ_unitig_0_quiver_consensus_2135372_2136157 | -
3-ketoacyl-CoA thiolase | CoA + 3-Oxostearoyl-CoA → H+ + Acetyl-CoA + Palmitoyl-CoA | cytosol | 2.3.1.9, 2.3.1.16 | gnl_DSMZ_unitig_0_quiver_consensus_1456255_1457514 or gnl_DSMZ_unitig_0_quiver_consensus_2229361_2230407 | -
acyl-CoA oxidase (hexadecanoyl-CoA), peroxisomal | O2 + Palmitoyl-CoA → H2O2 + (2E)-Hexadecenoyl-CoA | cytosol | 1.3.3.6 | gnl_DSMZ_unitig_0_quiver_consensus_1452442_1450574 or gnl_DSMZ_unitig_0_quiver_consensus_2608946_2607795 | -
acyl-CoA oxidase (octadecanoyl-CoA), peroxisomal | H+ + O2 + strcoa → H2O2 + (2E)-Octadecenoyl-CoA | cytosol | 1.3.3.6 | gnl_DSMZ_unitig_0_quiver_consensus_1452442_1450574 or gnl_DSMZ_unitig_0_quiver_consensus_2608946_2607795 | -
acyl-CoA oxidase | O2 + Myristoyl-CoA → H2O2 + (2E)-Tetradecenoyl-CoA | cytosol | 1.3.3.6 | gnl_DSMZ_unitig_0_quiver_consensus_1452442_1450574 or gnl_DSMZ_unitig_0_quiver_consensus_2608946_2607795 | -
acyl-CoA oxidase (dodecanoyl-CoA), peroxisomal | O2 + Lauroyl-CoA → H2O2 + (2E)-Dodecenoyl-CoA | cytosol | 1.3.3.6 | gnl_DSMZ_unitig_0_quiver_consensus_1452442_1450574 or gnl_DSMZ_unitig_0_quiver_consensus_2608946_2607795 | -
acyl-CoA oxidase (decanoyl-CoA), peroxisomal | O2 + Decanoyl-CoA → H2O2 + (2E)-Decenoyl-CoA | cytosol | 1.3.3.6 | gnl_DSMZ_unitig_0_quiver_consensus_1452442_1450574 or gnl_DSMZ_unitig_0_quiver_consensus_2608946_2607795 | -